# Metabolic pathways - Xylella fastidiosa subsp. fastidiosa GB514 (part 3 of 5)
KEGG pathway xff01100
Organism: Xylella fastidiosa subsp. fastidiosa GB514 (Prokaryotes > Bacteria > other Gammaproteobacteria > Xylella)
Projected from a reference pathway through KEGG orthologs, so not all of it need apply to this organism.

## Lipoic acid biosynthesis, plants and bacteria, octanoyl-ACP => dihydrolipoyl-E2/H (module M00881, complete in this genome)
2) [Lipoyl-carrier protein E2]-N6-octanoyl-L-lysine <=> Enzyme N6-(dihydrolipoyl)lysine. [Lipoyl-carrier protein E2]-N6-octanoyl-L-lysine + [Fe-S] cluster scaffold protein carrying a [4Fe-4S]2+ cluster + 2 S-Adenosyl-L-methionine + 2 Reduced [2Fe-2S] ferredoxin + 8 H+ <=> Enzyme N6-(dihydrolipoyl)lysine + [Fe-S] cluster scaffold protein + 2 Hydrogen sulfide + 4 Fe2+ + 2 L-Methionine + 2 5'-Deoxyadenosine + 2 Oxidized [2Fe-2S] ferredoxin (R12423, EC 2.8.1.8). Catalysed by lipoyl synthase: XFLM_08115.
3) From the substrate of step 1: Octanoyl-[acp] <=> [Glycine cleavage system H]-N6-octanoyl-L-lysine. Reaction R12428. No gene is listed for this step.
4) [Glycine cleavage system H]-N6-octanoyl-L-lysine <=> Dihydrolipoylprotein. [Glycine cleavage system H]-N6-octanoyl-L-lysine + [Fe-S] cluster scaffold protein carrying a [4Fe-4S]2+ cluster + 2 S-Adenosyl-L-methionine + 2 Reduced [2Fe-2S] ferredoxin + 8 H+ <=> Dihydrolipoylprotein + [Fe-S] cluster scaffold protein + 2 Hydrogen sulfide + 4 Fe2+ + 2 L-Methionine + 2 5'-Deoxyadenosine + 2 Oxidized [2Fe-2S] ferredoxin (R12424, EC 2.8.1.8). Catalysed by lipoyl synthase: XFLM_08115.

## UDP-GlcA/GalA biosynthesis, UDP-Glc => UDP-GlcA => UDP-GalA (module M00999, complete in this genome)
1) UDP-glucose <=> UDP-glucuronate. UDP-glucose + H2O + 2 NAD+ <=> UDP-glucuronate + 2 NADH + 2 H+ (R00286, EC 1.1.1.22). Catalysed by UDPglucose 6-dehydrogenase: XFLM_11645.
2) UDP-glucuronate <=> UDP-D-galacturonate (R01385, EC 5.1.3.6). Catalysed by UDP-glucuronate 4-epimerase: XFLM_00665.

## Citrate cycle (TCA cycle, Krebs cycle) (module M00009, partly present)
1) Acetyl-CoA + Oxaloacetate <=> Citrate. Reaction R00351 (gltA), as in step 1 of module M00010.
2) Citrate <=> Isocitrate. Reaction R01325 (XFLM_06495, XFLM_06510), as in step 2 of module M00010. Then: Reaction R01900 (XFLM_06495, XFLM_06510), as in step 2 of module M00010. Alternatively: Reaction R01324 (XFLM_06495, XFLM_06510), as in step 2 of module M00010.
3) Isocitrate <=> 2-Oxoglutarate. Reaction R01899 (XFLM_04785), as in step 3 of module M00010. Then: Reaction R00268 (XFLM_04785), as in step 3 of module M00010. Alternatively: Reaction R00267 (XFLM_04785), as in step 3 of module M00010. Alternatively: Reaction R00709 (XFLM_04360), as in step 3 of module M00010.
4) 2-Oxoglutarate + Enzyme N6-(lipoyl)lysine => [Dihydrolipoyllysine-residue succinyltransferase] S-succinyldihydrolipoyllysine. 2-Oxoglutarate + Thiamin diphosphate <=> 3-Carboxy-1-hydroxypropyl-ThPP + CO2 (R00621, EC 1.2.4.2). Catalysed by 2-oxoglutarate dehydrogenase E1 component: sucA (XFLM_09420). Then: 3-Carboxy-1-hydroxypropyl-ThPP + Enzyme N6-(lipoyl)lysine <=> [Dihydrolipoyllysine-residue succinyltransferase] S-succinyldihydrolipoyllysine + Thiamin diphosphate (R03316, EC 1.2.4.2). Catalysed by 2-oxoglutarate dehydrogenase E1 component: sucA. Alternatively: 2-Oxoglutarate + Enzyme N6-(lipoyl)lysine <=> [Dihydrolipoyllysine-residue succinyltransferase] S-succinyldihydrolipoyllysine + CO2 (R01700, EC 1.2.4.2). Catalysed by 2-oxoglutarate dehydrogenase E1 component: sucA.
5) [Dihydrolipoyllysine-residue succinyltransferase] S-succinyldihydrolipoyllysine => Succinyl-CoA + Enzyme N6-(dihydrolipoyl)lysine. Succinyl-CoA + Enzyme N6-(dihydrolipoyl)lysine <=> CoA + [Dihydrolipoyllysine-residue succinyltransferase] S-succinyldihydrolipoyllysine (R02570, EC 2.3.1.61). Catalysed by 2-oxoglutarate dehydrogenase E2 component (dihydrolipoamide succinyltransferase): XFLM_09415.
6) Enzyme N6-(dihydrolipoyl)lysine <=> Enzyme N6-(lipoyl)lysine. Reaction R07618. No gene is listed for this step.
7) Succinyl-CoA <=> Succinate. ATP + Succinate + CoA <=> ADP + Orthophosphate + Succinyl-CoA (R00405, EC 6.2.1.5). Catalysed by succinyl-CoA synthetase alpha subunit: XFLM_04140; succinyl-CoA synthetase beta subunit: sucC (XFLM_04135).
8) Succinate <=> Fumarate. Quinone + Succinate <=> Hydroquinone + Fumarate (R02164, EC 1.3.5.1). Catalysed by succinate dehydrogenase flavoprotein subunit: sdhA (XFLM_07135); succinate dehydrogenase iron-sulfur subunit: sdhB (XFLM_07140); succinate dehydrogenase cytochrome b subunit: XFLM_07125; succinate dehydrogenase membrane anchor subunit: XFLM_07130.
9) Fumarate <=> (S)-Malate. (S)-Malate <=> Fumarate + H2O (R01082, EC 4.2.1.2). Catalysed by fumarate hydratase, class I: XFLM_10325; fumarate hydratase, class II: fumC (XFLM_09435).
10) (S)-Malate <=> Oxaloacetate. (S)-Malate + NAD+ <=> Oxaloacetate + NADH + H+ (R00342, EC 1.1.1.37). Catalysed by malate dehydrogenase: XFLM_07870. Alternatively: (S)-Malate + Quinone <=> Oxaloacetate + Hydroquinone (R00361, EC 1.1.5.4). Catalysed by malate dehydrogenase (quinone): XFLM_03125.

## Riboflavin biosynthesis, plants and bacteria, GTP => riboflavin/FMN/FAD (module M00125, partly present)
1) GTP <=> 2,5-Diamino-6-(5-phospho-D-ribosylamino)pyrimidin-4(3H)-one. GTP + 4 H2O <=> Formate + 2,5-Diamino-6-(5-phospho-D-ribosylamino)pyrimidin-4(3H)-one + 2 Orthophosphate (R00425, EC 3.5.4.25). Catalysed by GTP cyclohydrolase II: XFLM_09735; 3,4-dihydroxy 2-butanone 4-phosphate synthase / GTP cyclohydrolase II: XFLM_03085.
2) 2,5-Diamino-6-(5-phospho-D-ribosylamino)pyrimidin-4(3H)-one <=> 5-Amino-6-(5'-phosphoribosylamino)uracil. 2,5-Diamino-6-(5-phospho-D-ribosylamino)pyrimidin-4(3H)-one + H2O <=> 5-Amino-6-(5'-phosphoribosylamino)uracil + Ammonia (R03459, EC 3.5.4.26). Catalysed by diaminohydroxyphosphoribosylaminopyrimidine deaminase / 5-amino-6-(5-phosphoribosylamino)uracil reductase: XFLM_03095.
3) 5-Amino-6-(5'-phosphoribosylamino)uracil <=> 5-Amino-6-(5'-phospho-D-ribitylamino)uracil. 5-Amino-6-(5'-phospho-D-ribitylamino)uracil + NADP+ <=> 5-Amino-6-(5'-phosphoribosylamino)uracil + NADPH + H+ (R03458, EC 1.1.1.193). Catalysed by diaminohydroxyphosphoribosylaminopyrimidine deaminase / 5-amino-6-(5-phosphoribosylamino)uracil reductase: XFLM_03095.
4) 5-Amino-6-(5'-phospho-D-ribitylamino)uracil <=> 5-Amino-6-(1-D-ribitylamino)uracil. Reaction R07280. No gene is listed for this step.
5) New starting compound: D-Ribulose 5-phosphate <=> L-3,4-Dihydroxybutan-2-one 4-phosphate. D-Ribulose 5-phosphate <=> L-3,4-Dihydroxybutan-2-one 4-phosphate + Formate (R07281, EC 4.1.99.12). Catalysed by 3,4-dihydroxy 2-butanone 4-phosphate synthase / GTP cyclohydrolase II: XFLM_03085.
6) 5-Amino-6-(1-D-ribitylamino)uracil + L-3,4-Dihydroxybutan-2-one 4-phosphate <=> 6,7-Dimethyl-8-(D-ribityl)lumazine. 5-Amino-6-(1-D-ribitylamino)uracil + L-3,4-Dihydroxybutan-2-one 4-phosphate <=> 6,7-Dimethyl-8-(D-ribityl)lumazine + 2 H2O + Orthophosphate (R04457, EC 2.5.1.78). Catalysed by 6,7-dimethyl-8-ribityllumazine synthase: ribH (XFLM_03080).
7) 6,7-Dimethyl-8-(D-ribityl)lumazine <=> Riboflavin. 2 6,7-Dimethyl-8-(D-ribityl)lumazine <=> Riboflavin + 5-Amino-6-(1-D-ribitylamino)uracil (R00066, EC 2.5.1.9). Catalysed by riboflavin synthase: XFLM_03090.
8) Riboflavin <=> FMN. ATP + Riboflavin <=> ADP + FMN (R00549, EC 2.7.1.26). Catalysed by riboflavin kinase / FMN adenylyltransferase: XFLM_01380.
9) FMN <=> FAD. ATP + FMN <=> Diphosphate + FAD (R00161, EC 2.7.7.2). Catalysed by riboflavin kinase / FMN adenylyltransferase: XFLM_01380.

## KDO2-lipid A biosynthesis, Raetz pathway, LpxL-LpxM type (module M00060, partly present)
1) UDP-N-acetyl-alpha-D-glucosamine <=> UDP-3-O-(3-hydroxytetradecanoyl)-N-acetylglucosamine. (3R)-3-Hydroxytetradecanoyl-[acyl-carrier protein] + UDP-N-acetyl-alpha-D-glucosamine <=> Acyl-carrier protein + UDP-3-O-(3-hydroxytetradecanoyl)-N-acetylglucosamine (R04567, EC 2.3.1.129). Catalysed by UDP-N-acetylglucosamine acyltransferase: XFLM_07010.
2) UDP-3-O-(3-hydroxytetradecanoyl)-N-acetylglucosamine <=> UDP-3-O-(3-hydroxytetradecanoyl)-D-glucosamine. UDP-3-O-(3-hydroxytetradecanoyl)-N-acetylglucosamine + H2O <=> UDP-3-O-(3-hydroxytetradecanoyl)-D-glucosamine + Acetate (R04587, EC 3.5.1.108). Catalysed by UDP-3-O-[3-hydroxymyristoyl] N-acetylglucosamine deacetylase: lpxC (XFLM_03760).
3) UDP-3-O-(3-hydroxytetradecanoyl)-D-glucosamine <=> UDP-2,3-bis(3-hydroxytetradecanoyl)glucosamine. UDP-3-O-(3-hydroxytetradecanoyl)-D-glucosamine + (3R)-3-Hydroxytetradecanoyl-[acyl-carrier protein] <=> UDP-2,3-bis(3-hydroxytetradecanoyl)glucosamine + Acyl-carrier protein (R04550, EC 2.3.1.191). Catalysed by UDP-3-O-[3-hydroxymyristoyl] glucosamine N-acyltransferase: lpxD (XFLM_07020).
4) UDP-2,3-bis(3-hydroxytetradecanoyl)glucosamine <=> Lipid X. UDP-2,3-bis(3-hydroxytetradecanoyl)glucosamine + H2O <=> UMP + Lipid X (R04549, EC 3.6.1.54). Catalysed by UDP-2,3-diacylglucosamine hydrolase: XFLM_04325.
5) UDP-2,3-bis(3-hydroxytetradecanoyl)glucosamine + Lipid X <=> Lipid A disaccharide. UDP-2,3-bis(3-hydroxytetradecanoyl)glucosamine + Lipid X <=> UDP + Lipid A disaccharide (R04606, EC 2.4.1.182). Catalysed by lipid-A-disaccharide synthase: lpxB (XFLM_07005).
6) Lipid A disaccharide <=> 2,3,2'3'-Tetrakis(3-hydroxytetradecanoyl)-D-glucosaminyl-1,6-beta-D-glucosamine 1,4'-bisphosphate. ATP + Lipid A disaccharide <=> ADP + 2,3,2'3'-Tetrakis(3-hydroxytetradecanoyl)-D-glucosaminyl-1,6-beta-D-glucosamine 1,4'-bisphosphate (R04657, EC 2.7.1.130). Catalysed by tetraacyldisaccharide 4'-kinase: lpxK (XFLM_07195).
7) 2,3,2'3'-Tetrakis(3-hydroxytetradecanoyl)-D-glucosaminyl-1,6-beta-D-glucosamine 1,4'-bisphosphate <=> 3-Deoxy-D-manno-octulosonyl-lipid IV(A). 2,3,2'3'-Tetrakis(3-hydroxytetradecanoyl)-D-glucosaminyl-1,6-beta-D-glucosamine 1,4'-bisphosphate + CMP-3-deoxy-D-manno-octulosonate <=> 3-Deoxy-D-manno-octulosonyl-lipid IV(A) + CMP (R04658, EC 2.4.99.12). Catalysed by 3-deoxy-D-manno-octulosonic-acid transferase: XFLM_05655.
8) 3-Deoxy-D-manno-octulosonyl-lipid IV(A) <=> KDO2-lipid IVA. 3-Deoxy-D-manno-octulosonyl-lipid IV(A) + CMP-3-deoxy-D-manno-octulosonate <=> KDO2-lipid IVA + CMP (R05074, EC 2.4.99.13). Catalysed by 3-deoxy-D-manno-octulosonic-acid transferase: XFLM_05655.
9) KDO2-lipid IVA <=> Lauroyl-KDO2-lipid IV(A). Reaction R05146. No gene is listed for this step.
10) Lauroyl-KDO2-lipid IV(A) <=> KDO2-lipid A. Reaction R05075. No gene is listed for this step.

## Pentose phosphate pathway (Pentose phosphate cycle) (module M00004, partly present)
1) beta-D-Glucose 6-phosphate <=> D-Glucono-1,5-lactone 6-phosphate. Reaction R02736 (XFLM_07105), as in step 1 of module M00008. Alternatively: beta-D-Glucose 6-phosphate + NAD+ <=> D-Glucono-1,5-lactone 6-phosphate + NADH + H+ (R10907, EC 1.1.1.363). Catalysed by glucose-6-phosphate 1-dehydrogenase: XFLM_07105.
2) D-Glucono-1,5-lactone 6-phosphate <=> 6-Phospho-D-gluconate. Reaction R02035 (XFLM_07095), as in step 2 of module M00008.
3) 6-Phospho-D-gluconate <=> D-Ribulose 5-phosphate. Reaction R01528 or R10221. No gene is listed for this step.
4) D-Ribulose 5-phosphate <=> D-Xylulose 5-phosphate (R01529, EC 5.1.3.1). Catalysed by ribulose-phosphate 3-epimerase: XFLM_06135.
5) From the product of step 3: D-Ribulose 5-phosphate <=> D-Ribose 5-phosphate. Reaction R01056. No gene is listed for this step.
6) D-Ribose 5-phosphate + D-Xylulose 5-phosphate <=> Sedoheptulose 7-phosphate + D-Glyceraldehyde 3-phosphate. Sedoheptulose 7-phosphate + D-Glyceraldehyde 3-phosphate <=> D-Ribose 5-phosphate + D-Xylulose 5-phosphate (R01641, EC 2.2.1.1). Catalysed by transketolase: XFLM_10000.
7) Sedoheptulose 7-phosphate + D-Glyceraldehyde 3-phosphate <=> D-Erythrose 4-phosphate + D-Fructose 6-phosphate. Reaction R08575. No gene is listed for this step.
8) D-Erythrose 4-phosphate + D-Xylulose 5-phosphate <=> D-Fructose 6-phosphate + D-Glyceraldehyde 3-phosphate. D-Fructose 6-phosphate + D-Glyceraldehyde 3-phosphate <=> D-Erythrose 4-phosphate + D-Xylulose 5-phosphate (R01067, EC 2.2.1.1). Catalysed by transketolase: XFLM_10000.
9) D-Fructose 6-phosphate <=> alpha-D-Glucose 6-phosphate. Reaction R13199 (pgi), as in step 2 of module M00001.
10) alpha-D-Glucose 6-phosphate <=> beta-D-Glucose 6-phosphate (R02739, EC 5.1.3.15, 5.3.1.9). Catalysed by glucose-6-phosphate 1-epimerase: XFLM_00625; glucose-6-phosphate isomerase: pgi.

## C5 isoprenoid biosynthesis, non-mevalonate pathway (module M00096, partly present)
1) D-Glyceraldehyde 3-phosphate + Pyruvate <=> 1-Deoxy-D-xylulose 5-phosphate. Pyruvate + D-Glyceraldehyde 3-phosphate <=> 1-Deoxy-D-xylulose 5-phosphate + CO2 (R05636, EC 2.2.1.7). Catalysed by 1-deoxy-D-xylulose-5-phosphate synthase: XFLM_00550.
2) 1-Deoxy-D-xylulose 5-phosphate <=> 2-C-Methyl-D-erythritol 4-phosphate. 2-C-Methyl-D-erythritol 4-phosphate + NADP+ <=> 1-Deoxy-D-xylulose 5-phosphate + NADPH + H+ (R05688, EC 1.1.1.267). Catalysed by 1-deoxy-D-xylulose-5-phosphate reductoisomerase: XFLM_07035.
3) 2-C-Methyl-D-erythritol 4-phosphate <=> 4-(Cytidine 5'-diphospho)-2-C-methyl-D-erythritol. 2-C-Methyl-D-erythritol 4-phosphate + CTP <=> 4-(Cytidine 5'-diphospho)-2-C-methyl-D-erythritol + Diphosphate (R05633, EC 2.7.7.60). Catalysed by 2-C-methyl-D-erythritol 4-phosphate cytidylyltransferase: ispD (XFLM_08205).
4) 4-(Cytidine 5'-diphospho)-2-C-methyl-D-erythritol <=> 2-Phospho-4-(cytidine 5'-diphospho)-2-C-methyl-D-erythritol. 4-(Cytidine 5'-diphospho)-2-C-methyl-D-erythritol + ATP <=> 2-Phospho-4-(cytidine 5'-diphospho)-2-C-methyl-D-erythritol + ADP (R05634, EC 2.7.1.148). Catalysed by 4-diphosphocytidyl-2-C-methyl-D-erythritol kinase: ipk (XFLM_04580).
5) 2-Phospho-4-(cytidine 5'-diphospho)-2-C-methyl-D-erythritol <=> 2-C-Methyl-D-erythritol 2,4-cyclodiphosphate. 2-Phospho-4-(cytidine 5'-diphospho)-2-C-methyl-D-erythritol <=> 2-C-Methyl-D-erythritol 2,4-cyclodiphosphate + CMP (R05637, EC 4.6.1.12). Catalysed by 2-C-methyl-D-erythritol 2,4-cyclodiphosphate synthase: ispF (XFLM_08210).
6) 2-C-Methyl-D-erythritol 2,4-cyclodiphosphate <=> 1-Hydroxy-2-methyl-2-butenyl 4-diphosphate. 2-C-Methyl-D-erythritol 2,4-cyclodiphosphate + 2 Reduced ferredoxin <=> 1-Hydroxy-2-methyl-2-butenyl 4-diphosphate + H2O + 2 Oxidized ferredoxin (R08689, EC 1.17.7.1). Catalysed by (E)-4-hydroxy-3-methylbut-2-enyl-diphosphate synthase: ispG (XFLM_04280). Alternatively: 1-Hydroxy-2-methyl-2-butenyl 4-diphosphate + H2O + Oxidized flavodoxin <=> 2-C-Methyl-D-erythritol 2,4-cyclodiphosphate + Reduced flavodoxin (R10859, EC 1.17.7.3). Catalysed by (E)-4-hydroxy-3-methylbut-2-enyl-diphosphate synthase: ispG.
7) 1-Hydroxy-2-methyl-2-butenyl 4-diphosphate <=> Isopentenyl diphosphate. 1-Hydroxy-2-methyl-2-butenyl 4-diphosphate + 2 Reduced ferredoxin + 2 H+ <=> Isopentenyl diphosphate + 2 Oxidized ferredoxin + H2O (R05884, EC 1.17.7.4). Catalysed by 4-hydroxy-3-methylbut-2-en-1-yl diphosphate reductase: ispH (XFLM_01355).
8) Isopentenyl diphosphate <=> Dimethylallyl diphosphate. Reaction R01123. No gene is listed for this step.

## Pimeloyl-ACP biosynthesis, BioC-BioH pathway, malonyl-ACP => pimeloyl-ACP (module M00572, partly present)
1) Malonyl-[acyl-carrier protein] <=> Malonyl-[acp] methyl ester. S-Adenosyl-L-methionine + Malonyl-[acyl-carrier protein] <=> S-Adenosyl-L-homocysteine + Malonyl-[acp] methyl ester (R09543, EC 2.1.1.197). Catalysed by malonyl-CoA O-methyltransferase: XFLM_09520.
2) Malonyl-[acp] methyl ester <=> 3-Ketoglutaryl-[acp] methyl ester. Malonyl-[acp] methyl ester + Malonyl-[acyl-carrier protein] <=> 3-Ketoglutaryl-[acp] methyl ester + CO2 + Acyl-carrier protein (R10115, EC 2.3.1.179, 2.3.1.41). Catalysed by 3-oxoacyl-[acyl-carrier-protein] synthase I: XFLM_11500; 3-oxoacyl-[acyl-carrier-protein] synthase II: XFLM_01705.
3) 3-Ketoglutaryl-[acp] methyl ester <=> 3-Hydroxyglutaryl-[acp] methyl ester. 3-Ketoglutaryl-[acp] methyl ester + NADPH + H+ <=> 3-Hydroxyglutaryl-[acp] methyl ester + NADP+ (R10116, EC 1.1.1.100). Catalysed by 3-oxoacyl-[acyl-carrier protein] reductase: fabG.
4) 3-Hydroxyglutaryl-[acp] methyl ester <=> Enoylglutaryl-[acp] methyl ester. 3-Hydroxyglutaryl-[acp] methyl ester <=> Enoylglutaryl-[acp] methyl ester + H2O (R10117, EC 4.2.1.59). Catalysed by 3-hydroxyacyl-[acyl-carrier-protein] dehydratase: XFLM_03900, fabZ.
5) Enoylglutaryl-[acp] methyl ester <=> Glutaryl-[acp] methyl ester. Reaction R10118. No gene is listed for this step.
6) Glutaryl-[acp] methyl ester <=> 3-Ketopimeloyl-[acp] methyl ester. Glutaryl-[acp] methyl ester + Malonyl-[acyl-carrier protein] <=> 3-Ketopimeloyl-[acp] methyl ester + CO2 + Acyl-carrier protein (R10119, EC 2.3.1.179, 2.3.1.41). Catalysed by 3-oxoacyl-[acyl-carrier-protein] synthase I: XFLM_11500; 3-oxoacyl-[acyl-carrier-protein] synthase II: XFLM_01705.
7) 3-Ketopimeloyl-[acp] methyl ester <=> 3-Hydroxypimeloyl-[acp] methyl ester. 3-Ketopimeloyl-[acp] methyl ester + NADPH + H+ <=> 3-Hydroxypimeloyl-[acp] methyl ester + NADP+ (R10120, EC 1.1.1.100). Catalysed by 3-oxoacyl-[acyl-carrier protein] reductase: fabG.
8) 3-Hydroxypimeloyl-[acp] methyl ester <=> Enoylpimeloyl-[acp] methyl ester. 3-Hydroxypimeloyl-[acp] methyl ester <=> Enoylpimeloyl-[acp] methyl ester + H2O (R10121, EC 4.2.1.59). Catalysed by 3-hydroxyacyl-[acyl-carrier-protein] dehydratase: XFLM_03900, fabZ.
9) Enoylpimeloyl-[acp] methyl ester <=> Pimeloyl-[acyl-carrier protein] methyl ester. Reaction R10122. No gene is listed for this step.
10) Pimeloyl-[acyl-carrier protein] methyl ester <=> Pimeloyl-[acyl-carrier protein]. Pimeloyl-[acyl-carrier protein] methyl ester + H2O <=> Pimeloyl-[acyl-carrier protein] + Methanol (R09725, EC 3.1.1.85). Catalysed by pimeloyl-[acyl-carrier protein] methyl ester esterase: XFLM_08500.

## Methylcitrate cycle (module M00982, partly present)
1) Oxaloacetate + Propanoyl-CoA <=> 2-Methylcitrate. Reaction R00931. No gene is listed for this step.
2) 2-Methylcitrate <=> 2-Methyl-trans-aconitate. 2-Methylcitrate <=> 2-Methyl-trans-aconitate + H2O (R11263, EC 4.2.1.117). Catalysed by 2-methylcitrate dehydratase (2-methyl-trans-aconitate forming): XFLM_08000, XFLM_08005.
3) 2-Methyl-trans-aconitate <=> (Z)-But-2-ene-1,2,3-tricarboxylate (R11264, EC 5.3.3.-). Catalysed by 2-methylaconitate isomerase: XFLM_08010.
4) (Z)-But-2-ene-1,2,3-tricarboxylate <=> (2S,3R)-3-Hydroxybutane-1,2,3-tricarboxylate. (2S,3R)-3-Hydroxybutane-1,2,3-tricarboxylate <=> (Z)-But-2-ene-1,2,3-tricarboxylate + H2O (R04425, EC 4.2.1.99). Catalysed by aconitate hydratase 2 / 2-methylisocitrate dehydratase: XFLM_06510; aconitate hydratase A / 2-methylisocitrate dehydratase: XFLM_06495.
5) (2S,3R)-3-Hydroxybutane-1,2,3-tricarboxylate <=> Succinate. (2S,3R)-3-Hydroxybutane-1,2,3-tricarboxylate <=> Pyruvate + Succinate (R00409, EC 4.1.3.30). Catalysed by methylisocitrate lyase: prpB (XFLM_07960).
6) Succinate <=> Fumarate. Reaction R02164 (sdhA, sdhB, XFLM_07125, XFLM_07130), as in step 8 of module M00009.
7) Fumarate <=> (S)-Malate. Reaction R01082 (XFLM_10325, fumC), as in step 9 of module M00009.
8) (S)-Malate <=> Oxaloacetate. Reaction R00342 (XFLM_07870), as in step 10 of module M00009. Alternatively: Reaction R00361 (XFLM_03125), as in step 10 of module M00009.

## Ubiquinone biosynthesis, prokaryotes, chorismate (+ polyprenyl-PP) => ubiquinol (module M00117, partly present)
1) Chorismate <=> 4-Hydroxybenzoate. 4-Hydroxybenzoate + Pyruvate <=> Chorismate (R01302, EC 4.1.3.40). Catalysed by chorismate lyase / 3-hydroxybenzoate synthase: XFLM_03915.
2) 4-Hydroxybenzoate + all-trans-Polyprenyl diphosphate <=> 4-Hydroxy-3-polyprenylbenzoate. all-trans-Polyprenyl diphosphate + 4-Hydroxybenzoate <=> 4-Hydroxy-3-polyprenylbenzoate + Diphosphate (R05000, EC 2.5.1.39). Catalysed by 4-hydroxybenzoate polyprenyltransferase: ubiA (XFLM_05490).
3) 4-Hydroxy-3-polyprenylbenzoate <=> 2-Polyprenylphenol. Reaction R04985. No gene is listed for this step.
4) 2-Polyprenylphenol <=> 2-Polyprenyl-6-hydroxyphenol. Reaction R08768. No gene is listed for this step.
5) 2-Polyprenyl-6-hydroxyphenol <=> 2-Polyprenyl-6-methoxyphenol. 2-Polyprenyl-6-hydroxyphenol + S-Adenosyl-L-methionine <=> 2-Polyprenyl-6-methoxyphenol + S-Adenosyl-L-homocysteine (R08769, EC 2.1.1.222). Catalysed by 2-polyprenyl-6-hydroxyphenyl methylase / 3-demethylubiquinone-9 3-methyltransferase: XFLM_01645.
6) 2-Polyprenyl-6-methoxyphenol <=> 2-Methoxy-6-all-trans-polyprenyl-1,4-benzoquinol. 2-Polyprenyl-6-methoxyphenol + Oxygen <=> 2-Methoxy-6-all-trans-polyprenyl-1,4-benzoquinol + H2O (R12658, EC 1.14.13.-). Catalysed by 2-octaprenyl-6-methoxyphenol hydroxylase: XFLM_03640.
7) 2-Methoxy-6-all-trans-polyprenyl-1,4-benzoquinol <=> 5-Methoxy-2-methyl-3-(all-trans-polyprenyl)benzene-1,4-diol. S-Adenosyl-L-methionine + 2-Methoxy-6-all-trans-polyprenyl-1,4-benzoquinol <=> S-Adenosyl-L-homocysteine + 5-Methoxy-2-methyl-3-(all-trans-polyprenyl)benzene-1,4-diol (R09737, EC 2.1.1.201). Catalysed by demethylmenaquinone methyltransferase / 2-methoxy-6-polyprenyl-1,4-benzoquinol methylase: ubiE (XFLM_09115).
8) 5-Methoxy-2-methyl-3-(all-trans-polyprenyl)benzene-1,4-diol <=> 3-Demethylubiquinol. 5-Methoxy-2-methyl-3-(all-trans-polyprenyl)benzene-1,4-diol + Reduced acceptor + Oxygen <=> 3-Demethylubiquinol + Acceptor + H2O (R12067, EC 1.14.99.60). Catalysed by 3-demethoxyubiquinol 3-hydroxylase: XFLM_03645; 3-demethoxyubiquinol 3-hydroxylase: XFLM_09360.
9) 3-Demethylubiquinol <=> Ubiquinol. S-Adenosyl-L-methionine + 3-Demethylubiquinol <=> S-Adenosyl-L-homocysteine + Ubiquinol (R12657, EC 2.1.1.64). Catalysed by 2-polyprenyl-6-hydroxyphenyl methylase / 3-demethylubiquinone-9 3-methyltransferase: XFLM_01645.

## Shikimate pathway, phosphoenolpyruvate + erythrose-4P => chorismate (module M00022, partly present)
1) Phosphoenolpyruvate + D-Erythrose 4-phosphate <=> 2-Dehydro-3-deoxy-D-arabino-heptonate 7-phosphate. Phosphoenolpyruvate + D-Erythrose 4-phosphate + H2O <=> 2-Dehydro-3-deoxy-D-arabino-heptonate 7-phosphate + Orthophosphate (R01826, EC 2.5.1.54). Catalysed by 3-deoxy-7-phosphoheptulonate synthase: XFLM_05320.
2) 2-Dehydro-3-deoxy-D-arabino-heptonate 7-phosphate <=> 3-Dehydroquinate. 2-Dehydro-3-deoxy-D-arabino-heptonate 7-phosphate <=> 3-Dehydroquinate + Orthophosphate (R03083, EC 4.2.3.4). Catalysed by 3-dehydroquinate synthase: aroB (XFLM_08400).
3) 3-Dehydroquinate <=> 3-Dehydroshikimate. 3-Dehydroquinate <=> 3-Dehydroshikimate + H2O (R03084, EC 4.2.1.10). Catalysed by 3-dehydroquinate dehydratase II: XFLM_05415.
4) 3-Dehydroshikimate <=> Shikimate. Shikimate + NADP+ <=> 3-Dehydroshikimate + NADPH + H+ (R02413, EC 1.1.1.25). Catalysed by shikimate dehydrogenase: aroE (XFLM_01870).
5) Shikimate <=> Shikimate 3-phosphate. ATP + Shikimate <=> ADP + Shikimate 3-phosphate (R02412, EC 2.7.1.71). Catalysed by shikimate kinase: aroK (XFLM_08405).
6) Shikimate 3-phosphate <=> 5-O-(1-Carboxyvinyl)-3-phosphoshikimate. Phosphoenolpyruvate + Shikimate 3-phosphate <=> Orthophosphate + 5-O-(1-Carboxyvinyl)-3-phosphoshikimate (R03460, EC 2.5.1.19). Catalysed by 3-phosphoshikimate 1-carboxyvinyltransferase: XFLM_00895.
7) 5-O-(1-Carboxyvinyl)-3-phosphoshikimate <=> Chorismate. Reaction R01714. No gene is listed for this step.

## De novo pyrimidine biosynthesis, glutamine (+ PRPP) => UMP (module M00051, partly present)
1) L-Glutamine <=> Carbamoyl phosphate. 2 ATP + L-Glutamine + HCO3- + H2O <=> 2 ADP + Orthophosphate + L-Glutamate + Carbamoyl phosphate (R00575, EC 6.3.5.5). Catalysed by carbamoyl-phosphate synthase large subunit: carB (XFLM_07390); carbamoyl-phosphate synthase small subunit: XFLM_07385.
2) Carbamoyl phosphate <=> N-Carbamoyl-L-aspartate. Carbamoyl phosphate + L-Aspartate <=> Orthophosphate + N-Carbamoyl-L-aspartate (R01397, EC 2.1.3.2). Catalysed by aspartate carbamoyltransferase catalytic subunit: pyrB (XFLM_00430).
3) N-Carbamoyl-L-aspartate <=> (S)-Dihydroorotate. (S)-Dihydroorotate + H2O <=> N-Carbamoyl-L-aspartate (R01993, EC 3.5.2.3). Catalysed by dihydroorotase: XFLM_06775.
4) (S)-Dihydroorotate <=> Orotate. (S)-Dihydroorotate + Quinone <=> Orotate + Hydroquinone (R01868, EC 1.3.5.2). Catalysed by dihydroorotate dehydrogenase: XFLM_04260.
5) Orotate + 5-Phospho-alpha-D-ribose 1-diphosphate <=> Orotidine 5'-phosphate. Orotidine 5'-phosphate + Diphosphate <=> Orotate + 5-Phospho-alpha-D-ribose 1-diphosphate (R01870, EC 2.4.2.10). Catalysed by orotate phosphoribosyltransferase: pyrE (XFLM_05895).
6) Orotidine 5'-phosphate <=> UMP. Orotidine 5'-phosphate <=> UMP + CO2 (R00965, EC 4.1.1.23). Catalysed by orotidine-5'-phosphate decarboxylase: XFLM_05360.

## Thiamine biosynthesis, prokaryotes, AIR (+ DXP/tyrosine) => TMP/TPP (module M00127, partly present)
1) Sulfur-carrier protein <=> Adenylyl-[sulfur-carrier protein]. Reaction R07459. No gene is listed for this step.
2) Adenylyl-[sulfur-carrier protein] <=> Thiocarboxy-[sulfur-carrier protein]. Reaction R07461. No gene is listed for this step.
3) New starting compound: L-Tyrosine <=> Iminoglycine. Reaction R10246. No gene is listed for this step.
4) 1-Deoxy-D-xylulose 5-phosphate + Iminoglycine + Thiocarboxy-[sulfur-carrier protein] <=> 2-[(2R,5Z)-2-Carboxy-4-methylthiazol-5(2H)-ylidene]ethyl phosphate. 1-Deoxy-D-xylulose 5-phosphate + Iminoglycine + Thiocarboxy-[sulfur-carrier protein] <=> 2-[(2R,5Z)-2-Carboxy-4-methylthiazol-5(2H)-ylidene]ethyl phosphate + Sulfur-carrier protein + 2 H2O (R10247, EC 2.8.1.10). Catalysed by thiazole synthase: thiG (XFLM_03860).
5) 2-[(2R,5Z)-2-Carboxy-4-methylthiazol-5(2H)-ylidene]ethyl phosphate <=> 2-(2-Carboxy-4-methylthiazol-5-yl)ethyl phosphate. Reaction R09977. No gene is listed for this step.
6) New starting compound: Aminoimidazole ribotide <=> 4-Amino-2-methyl-5-(phosphooxymethyl)pyrimidine. Aminoimidazole ribotide + S-Adenosyl-L-methionine <=> 4-Amino-2-methyl-5-(phosphooxymethyl)pyrimidine + 5'-Deoxyadenosine + L-Methionine + Formate + CO (R03472, EC 4.1.99.17). Catalysed by phosphomethylpyrimidine synthase: XFLM_10240.
7) 4-Amino-2-methyl-5-(phosphooxymethyl)pyrimidine <=> 4-Amino-5-hydroxymethyl-2-methylpyrimidine diphosphate. ATP + 4-Amino-2-methyl-5-(phosphooxymethyl)pyrimidine <=> ADP + 4-Amino-5-hydroxymethyl-2-methylpyrimidine diphosphate (R04509, EC 2.7.4.7). Catalysed by hydroxymethylpyrimidine/phosphomethylpyrimidine kinase: XFLM_01885.
8) 4-Amino-5-hydroxymethyl-2-methylpyrimidine diphosphate + 2-(2-Carboxy-4-methylthiazol-5-yl)ethyl phosphate <=> Thiamin monophosphate. 4-Amino-5-hydroxymethyl-2-methylpyrimidine diphosphate + 2-(2-Carboxy-4-methylthiazol-5-yl)ethyl phosphate <=> Thiamin monophosphate + Diphosphate + CO2 (R10712, EC 2.5.1.3). Catalysed by thiamine-phosphate pyrophosphorylase: thiE (XFLM_02725).
9) Thiamin monophosphate <=> Thiamin diphosphate. ATP + Thiamin monophosphate <=> ADP + Thiamin diphosphate (R00617, EC 2.7.4.16). Catalysed by thiamine-monophosphate kinase: XFLM_03070.

## Pyridoxal phosphate biosynthesis, erythrose-4P => pyridoxal-P (module M00124, partly present)
1) D-Erythrose 4-phosphate <=> 4-Phospho-D-erythronate. Reaction R01825. No gene is listed for this step.
2) 4-Phospho-D-erythronate <=> 2-Oxo-3-hydroxy-4-phosphobutanoate. Reaction R04210. No gene is listed for this step.
3) 2-Oxo-3-hydroxy-4-phosphobutanoate <=> O-Phospho-4-hydroxy-L-threonine. O-Phospho-4-hydroxy-L-threonine + 2-Oxoglutarate <=> 2-Oxo-3-hydroxy-4-phosphobutanoate + L-Glutamate (R05085, EC 2.6.1.52). Catalysed by phosphoserine aminotransferase: XFLM_00910.
4) O-Phospho-4-hydroxy-L-threonine <=> 2-Amino-3-oxo-4-phosphonooxybutyrate. O-Phospho-4-hydroxy-L-threonine + NAD+ <=> 2-Amino-3-oxo-4-phosphonooxybutyrate + NADH + H+ (R05681, EC 1.1.1.262). Catalysed by 4-hydroxythreonine-4-phosphate dehydrogenase: pdxA (XFLM_03620).
5) 2-Amino-3-oxo-4-phosphonooxybutyrate <=> 3-Amino-2-oxopropyl phosphate. 2-Amino-3-oxo-4-phosphonooxybutyrate <=> 3-Amino-2-oxopropyl phosphate + CO2 (R07406, EC 1.1.1.262). Catalysed by 4-hydroxythreonine-4-phosphate dehydrogenase: pdxA.
6) 3-Amino-2-oxopropyl phosphate <=> Pyridoxine phosphate. 3-Amino-2-oxopropyl phosphate + 1-Deoxy-D-xylulose 5-phosphate <=> Pyridoxine phosphate + Orthophosphate + 2 H2O (R05838, EC 2.6.99.2). Catalysed by pyridoxine 5-phosphate synthase: XFLM_05450.
7) Pyridoxine phosphate <=> Pyridoxal phosphate. Pyridoxine phosphate + Oxygen <=> Hydrogen peroxide + Pyridoxal phosphate (R00278, EC 1.4.3.5). Catalysed by pyridoxamine 5'-phosphate oxidase: XFLM_08410.

## NAD biosynthesis, aspartate => quinolinate => NAD (module M00115, partly present)
1) L-Aspartate <=> Iminoaspartate. L-Aspartate + Oxygen <=> Iminoaspartate + Hydrogen peroxide (R00481, EC 1.4.3.16). Catalysed by L-aspartate oxidase: XFLM_10060.
2) Iminoaspartate <=> Quinolinate. Quinolinate + 2 H2O + Orthophosphate <=> Iminoaspartate + Glycerone phosphate (R04292, EC 2.5.1.72). Catalysed by quinolinate synthase: XFLM_10065.
3) Quinolinate <=> Nicotinate D-ribonucleotide. Nicotinate D-ribonucleotide + Diphosphate + CO2 <=> Quinolinate + 5-Phospho-alpha-D-ribose 1-diphosphate (R03348, EC 2.4.2.19). Catalysed by nicotinate-nucleotide pyrophosphorylase (carboxylating): XFLM_10055.
4) Nicotinate D-ribonucleotide <=> Deamino-NAD+. ATP + Nicotinate D-ribonucleotide <=> Diphosphate + Deamino-NAD+ (R03005, EC 2.7.7.18). Catalysed by nicotinate-nucleotide adenylyltransferase: nadD (XFLM_00175).
5) Deamino-NAD+ <=> NAD+. Reaction R00189 or R00257. No gene is listed for this step.

## Pantothenate biosynthesis, valine/L-aspartate => pantothenate (module M00119, partly present)
1) L-Valine <=> 3-Methyl-2-oxobutanoic acid. Reaction R01214 (XFLM_09695), as in step 5 of module M00019.
2) 3-Methyl-2-oxobutanoic acid <=> 2-Dehydropantoate. 5,10-Methylenetetrahydrofolate + 3-Methyl-2-oxobutanoic acid + H2O <=> Tetrahydrofolate + 2-Dehydropantoate (R01226, EC 2.1.2.11). Catalysed by 3-methyl-2-oxobutanoate hydroxymethyltransferase: panB (XFLM_06220).
3) 2-Dehydropantoate <=> (R)-Pantoate. Reaction R02472. No gene is listed for this step.
4) New starting compound: L-Aspartate <=> beta-Alanine. L-Aspartate <=> beta-Alanine + CO2 (R00489, EC 4.1.1.11). Catalysed by aspartate 1-decarboxylase: XFLM_06230.
5) (R)-Pantoate + beta-Alanine <=> Pantothenate. ATP + (R)-Pantoate + beta-Alanine <=> AMP + Diphosphate + Pantothenate (R02473, EC 6.3.2.1). Catalysed by pantoate--beta-alanine ligase: panC (XFLM_06225).

## Assimilatory sulfate reduction, sulfate => H2S (module M00176, partly present)
1) Sulfate <=> Adenylyl sulfate. ATP + Sulfate <=> Diphosphate + Adenylyl sulfate (R00529, EC 2.7.7.4). Catalysed by bifunctional enzyme CysN/CysC: XFLM_09185; sulfate adenylyltransferase subunit 2: XFLM_09180.
